Pathway: Quorum sensing - Pseudomonas aeruginosa YL84
KEGG pathway paeg02024
Organism: Pseudomonas aeruginosa YL84 (Prokaryotes > Bacteria > other Gammaproteobacteria > Pseudomonas)
Derived from the reference map by orthology, which does not show that the pathway is active here.
Class: Cellular Processes > Cellular community - prokaryotes

Interactions and regulation (reference wiring, genes placed by orthology)
  Key: -> activation, -| inhibition, => induced expression, =| repressed expression, --- binding, -+- dissociation, ..> indirect effect, -/- lost interaction, ... state change.
  AI22_14715 [lasI] is linked to AI22_14705 [lasR] via N-3-Oxo-dodecanoyl-L-homoserine lactone
  AI22_14705 [lasR] => AI22_14715 [lasI]; AI22_21235 [pqsH]; AI22_12950 [pqsA]; AI22_12955 [pqsB]; AI22_12960 [pqsC]; AI22_12965 [pqsD]; AI22_12970 [pqsE]; AI22_12975 [trpE]/AI22_00820 [trpE]; AI22_12980 [trpG]/AI22_00635 [trpG]; AI22_12985 [mvfR]; AI22_25965 [rhlI]; AI22_25970 [rhlR]
  AI22_14705 [lasR] ..> AI22_17400 [lasA]; AI22_27120 [lasB]; AI22_21135 [lecA]; AI22_21130 [lecB]
  AI22_12985 [mvfR] => AI22_12950 [pqsA]; AI22_12955 [pqsB]; AI22_12960 [pqsC]; AI22_12965 [pqsD]; AI22_12970 [pqsE]; AI22_12975 [trpE]/AI22_00820 [trpE]; AI22_12980 [trpG]/AI22_00635 [trpG]; AI22_12985 [mvfR]; AI22_25965 [rhlI]; AI22_25970 [rhlR]
  AI22_12985 [mvfR] ..> AI22_17400 [lasA]; AI22_27120 [lasB]; AI22_21135 [lecA]; AI22_21130 [lecB]
  AI22_25965 [rhlI] is linked to AI22_25970 [rhlR] via N-Butyryl-L-homoserine lactone
  AI22_25970 [rhlR] =| AI22_12950 [pqsA]; AI22_12955 [pqsB]; AI22_12960 [pqsC]; AI22_12965 [pqsD]; AI22_12970 [pqsE]; AI22_12975 [trpE]/AI22_00820 [trpE]; AI22_12980 [trpG]/AI22_00635 [trpG]; AI22_12985 [mvfR]
  AI22_25970 [rhlR] => AI22_25965 [rhlI]; AI22_25970 [rhlR]; AI22_25980 [rhlA]; AI22_25975 [rhlB]; AI22_13715 [rfbF]
  AI22_25970 [rhlR] ..> AI22_17400 [lasA]; AI22_27120 [lasB]; AI22_21135 [lecA]; AI22_21130 [lecB]
  AI22_25970 [rhlR] => AI22_00140 [phzA_B] group (AI22_00140 [phzA_B], AI22_00145 [phzA_B], AI22_17545 [phzA_B], AI22_17550 [phzA_B]); AI22_16735 [aroF] group (AI22_16735 [aroF], AI22_23185 [aroF], AI22_22670 [aroF], AI22_17555 [aroF], AI22_00150 [aroF]); AI22_17560 [phzD]/AI22_00155 [phzD]; AI22_17565 [phzE]/AI22_00160 [phzE]; AI22_17570 [phzF]/AI22_00165 [phzF]/AI22_08355 [phzF]; AI22_17575 [phzG]/AI22_00170 [phzG]
  AI22_08035 [qseC]/AI22_20675 [qseC] -> AI22_08040 [qseB]/AI22_20670 [qseB]; AI22_16150 [kdpE] (phosphorylation)
  AI22_00620 [crp]/AI22_02525 [crp]/AI22_22490 [crp] => AI22_04300 [zur]

Genes
  AI22_07165: RNA chaperone Hfq [K03666]
  AI22_14715: acyl-homoserine-lactone synthase [K13060; EC 2.3.1.184]
  AI22_14705: LuxR family transcriptional regulator [K18304]
  AI22_12975: anthranilate synthase subunit I [K01657; EC 4.1.3.27]
  AI22_00820: anthranilate synthase subunit I [K01657; EC 4.1.3.27]
  AI22_12980: anthranilate synthase subunit II [K01658; EC 4.1.3.27]
  AI22_00635: anthranilate synthase subunit II [K01658; EC 4.1.3.27]
  AI22_12950: CoA ligase [K18000; EC 6.2.1.32]
  AI22_12955: PqsB [K18001; EC 2.3.1.230]
  AI22_12960: 3-ketoacyl-ACP synthase [K18002; EC 2.3.1.230]
  AI22_12965: 3-oxoacyl-ACP synthase [K18003; EC 2.3.1.262]
  AI22_12970: hypothetical protein [K20257; EC 3.1.2.32]
  AI22_21235: monooxygenase [K17940; EC 1.14.13.182]
  AI22_12985: transcriptional regulator [K19735]
  AI22_25965: acyl-homoserine-lactone synthase [K13061; EC 2.3.1.184]
  AI22_25970: LuxR family transcriptional regulator [K18099]
  AI22_25980: rhamnosyltransferase [K18100; EC 2.4.1.-]
  AI22_25975: glycosyl transferase family 1 [K18101; EC 2.4.1.-]
  AI22_13715: dTDP-rhamnosyl transferase [K12990; EC 2.4.1.-]
  AI22_17400: peptidase M23 [K08642; EC 3.4.24.-]
  AI22_27120: peptidase M4 [K01399; EC 3.4.24.26]
  AI22_21135: PA-I galactophilic lectin [K20258]
  AI22_21130: hypothetical protein [K20259]
  AI22_00140: phenazine biosynthesis protein [K20260]
  AI22_00145: phenazine biosynthesis protein [K20260]
  AI22_17545: phenazine biosynthesis protein [K20260]
  AI22_17550: phenazine biosynthesis protein [K20260]
  AI22_16735: phospho-2-dehydro-3-deoxyheptonate aldolase [K01626; EC 2.5.1.54]
  AI22_23185: phospho-2-dehydro-3-deoxyheptonate aldolase [K01626; EC 2.5.1.54]
  AI22_22670: phospho-2-dehydro-3-deoxyheptonate aldolase [K01626; EC 2.5.1.54]
  AI22_17555: phospho-2-dehydro-3-deoxyheptonate aldolase [K01626; EC 2.5.1.54]
  AI22_00150: phospho-2-dehydro-3-deoxyheptonate aldolase [K01626; EC 2.5.1.54]
  AI22_17560: isochorismatase [K20261; EC 3.3.2.15]
  AI22_00155: isochorismatase [K20261; EC 3.3.2.15]
  AI22_17565: anthranilate synthase [K13063; EC 2.6.1.86]
  AI22_00160: anthranilate synthase [K13063; EC 2.6.1.86]
  AI22_17570: 2,3-dihydro-3-hydroxyanthranilate isomerase [K06998; EC 5.3.3.17]
  AI22_00165: 2,3-dihydro-3-hydroxyanthranilate isomerase [K06998; EC 5.3.3.17]
  AI22_08355: hypothetical protein [K06998; EC 5.3.3.17]
  AI22_17575: phenazine biosynthesis protein [K20262; EC 1.10.3.16]
  AI22_00170: phenazine biosynthesis protein [K20262; EC 1.10.3.16]
  AI22_08035: ATPase [K07645; EC 2.7.13.3]
  AI22_20675: sensor histidine kinase [K07645; EC 2.7.13.3]
  AI22_08040: transcriptional regulator [K07666]
  AI22_20670: transcriptional regulator [K07666]
  AI22_16150: Fis family transcriptional regulator [K07667]
  AI22_07890: amino acid permease [K20265]
  AI22_11015: antibiotic biosynthesis monooxygenase [K11530; EC 5.3.1.32]
  AI22_13745: LuxR family transcriptional regulator [K18098]
  AI22_24755: ABC transporter substrate-binding protein [K02055]
  AI22_02800: spermidine/putrescine ABC transporter substrate-binding protein [K02055]
  AI22_00845: spermidine/putrescine ABC transporter substrate-binding protein [K02055]
  AI22_00855: spermidine/putrescine ABC transporter substrate-binding protein [K02055]
  AI22_24770: ABC transporter permease [K02053]
  AI22_00835: polyamine ABC transporter permease [K02053]
  AI22_24765: ABC transporter permease [K02054]
  AI22_00840: polyamine ABC transporter substrate-binding protein [K02054]
  AI22_24775: iron ABC transporter ATP-binding protein [K02052]
  AI22_00850: spermidine/putrescine ABC transporter ATP-binding protein [K02052]
  AI22_13365: amino acid ABC transporter substrate-binding protein [K01999]
  AI22_25360: Aliphatic amidase expression-regulating protein [K01999]
  AI22_07330: ABC transporter [K01999]
  AI22_13360: branched-chain amino acid transporter permease subunit LivH [K01997]
  AI22_07335: branched-chain amino acid transporter permease subunit LivH [K01997]
  AI22_07340: branched-chain amino acid ABC transporter permease [K01998]
  livM (AI22_13355): leucine/isoleucine/valine transporter permease subunit [K01998]
  livG (AI22_13350): amino acid ABC transporter ATP-binding protein [K01995]
  livG (AI22_07345): amino acid ABC transporter ATP-binding protein [K01995]
  AI22_07350: amino acid ABC transporter ATPase [K01996]
  AI22_13345: amino acid ABC transporter ATPase [K01996]
  AI22_17415: hypothetical protein [K20276]
  AI22_25345: fucose-binding lectin PA-IIL [K20277]
  AI22_25020: long-chain fatty acid--CoA ligase [K01897; EC 6.2.1.3]
  AI22_25025: long-chain fatty acid--CoA ligase [K01897; EC 6.2.1.3]
  AI22_16050: AMP-binding acetyl-CoA synthetase [K01897; EC 6.2.1.3]
  AI22_00620: transcriptional regulator [K10914]
  AI22_02525: Crp/Fnr family transcriptional regulator [K10914]
  AI22_22490: transcriptional regulator [K10914]
  AI22_04300: Fur family transcriptional regulator [K09823]
  AI22_29020: GTP cyclohydrolase [K01497; EC 3.5.4.25]
  ribD (AI22_29065): diaminohydroxyphosphoribosylaminopyrimidine deaminase [K11752; EC 3.5.4.26, 1.1.1.193]
  AI22_07830: membrane protein [K09936]
  AI22_25140: membrane protein [K09936]
  AI22_00120: RND transporter MFP subunit [K18306]
  AI22_00125: acriflavine resistance protein B [K18307]
  AI22_01735: multidrug transporter [K18139]
  AI22_03915: insertase [K03217]
  AI22_00470: preprotein translocase subunit SecE [K03073]
  AI22_08185: preprotein translocase subunit SecG [K03075]
  secY (AI22_00305): preprotein translocase subunit SecY [K03076]
  AI22_27650: preprotein translocase subunit YajC [K03210]
  secA (AI22_10140): preprotein translocase subunit SecA [K03070; EC 7.4.2.8]
  AI22_02010: cell division protein FtsY [K03110]
  AI22_06245: preprotein translocase subunit SecB [K03071]
  AI22_27235: signal recognition particle protein Srp54 [K03106; EC 3.6.5.4]
  AI22_11715: hemolytic phospholipase C [K01114; EC 3.1.4.3]
  AI22_25135: phospholipase C [K01114; EC 3.1.4.3]
